1965572.0 (lanl/friendlyNets): Streptomycin biosynthesis
Organism: Pseudoflavonifractor sp. An176
3 reactions and 3 genes.
The model file names no subsystems; reactions are grouped by the subsystem or pathway that their identifiers have in BiGG, VMH, KEGG or MetaCyc, so a group may be only a fragment of its pathway.

- Glucose-1-phosphate + TTP => dTDPglucose + PPi in the cytosol. dTTP:alpha-D-glucose-1-phosphate thymidylyltransferase (EC 2.7.7.24), encoded by WP_087232284.1.
- Inositol 3-phosphate + H2O => Phosphate + L-Inositol in the cytosol. 1D-myo-Inositol 3-phosphate phosphohydrolase (EC 3.1.3.25), encoded by WP_242954955.1.
- ATP + D-Glucose => ADP + H+ + D-glucose-6-phosphate in the cytosol. ATP:D-glucose 6-phosphotransferase (EC 2.7.1.1, 2.7.1.2), encoded by WP_087230238.1.

Genes: WP_087232284.1, WP_242954955.1, WP_087230238.1